One subsystem of Generated by homology with MetaCyc database (JunGeng/Microbiota-D3), a genome-scale metabolic model of Lactobacillus gasseri ATCC 33323 = JCM 1131: 5 reactions and 5 genes.

reaction | equation | compartment | EC | gene rule | PMID
diphosphomevalonate decarboxylase;mevalonate diphosphate decarboxylase | ATP + (R)-mevalonate diphosphate -> ADP + CO2 + isopentenyl diphosphate + phosphate | system | 4.1.1.33 | mvaD | -
isopentenyl-diphosphate Delta-isomerase;isopentenyl-diphosphate delta-isomerase;isopentenyl diphosphate isomerase;isopentenyl pyrophosphate isomerase;IPP isomerase | isopentenyl diphosphate <-> dimethylallyl diphosphate | system | 5.3.3.2 | fni | -
acetyl-CoA C-acetyltransferase;acetoacetyl-CoA thiolase;acetyl-CoA acetyltransferase;acetoacetyl-CoA beta-ketothiolase | 2 acetyl-CoA <-> acetoacetyl-CoA + CoA | system | 2.3.1.9 | LGAS_RS06750 or LGAS_RS06745 | -
hydroxymethylglutaryl CoA synthase;hydroxymethylglutaryl-CoA synthase;hydroxymethyl glutaryl-CoA synthase | acetoacetyl-CoA + acetyl-CoA + H2O <-> (S)-3-hydroxy-3-methylglutaryl-CoA + CoA + H+ | system | 2.3.3.10 | LGAS_RS06740 | -
3-hydroxy-3-methylglutaryl-CoA reductase;3-hydroxy-3-methylglutaryl coenzyme A reductase;3-hydroxy-3-methylglutaryl-coenzyme A reductase;hydroxymethylglutaryl-CoA reductase;3-hydroxy-3methylglutary-CoA reductase | CoA + (R)-mevalonate + 2 NADP+ <-> (S)-3-hydroxy-3-methylglutaryl-CoA + 2 NADPH + 2 H+ | system | 1.1.1.34 | LGAS_RS06750 or LGAS_RS06745 | -

Genes: fni, LGAS_RS06740, mvaD, LGAS_RS06750, LGAS_RS06745

Subsystem: isoprene biosynthesis II (engineered)